One subsystem of 329854.497 (emmamglass/ProbioticsAndWomensHealth), a genome-scale metabolic model of Bacteroides intestinalis: 7 reactions and 12 genes.
The model file names no subsystems; reactions are grouped by the subsystem or pathway that their identifiers have in BiGG, VMH, KEGG or MetaCyc, so a group may be only a fragment of its pathway.
The model names genes by KEGG entries, such as sphz:E3D81_13750. These are probably homologs, not this organism's own genes.

1. D-Chiro-Inositol:Nad+ Oxidoreductase, EC 1.1.1.18, 1.1.1.369
   (+)-chiro-inositol + NAD <=> (2R,3R,4S,5S,6R)-2,3,4,5,6-pentahydroxycyclohexanone + NADH + H+  (cytosol)
   Genes: sphz:E3D81_13750 or run:DR864_20120 or kpf:IX53_05870 or pet:PEIBARAKI_5624 or acac:EYQ97_12205

2. scyllo-inositol:NADP+ oxidoreductase, EC 1.1.1.-, 1.1.1.371
   scyllo-Inositol + NADP <=> NADPH + H+ + 2-Inosose  (cytosol)
   Genes: bis:DXK01_001265 or smon:AWR27_05210

3. 2,4,6/3,5-Pentahydroxycyclohexanone hydro-lyase, EC 4.2.1.44
   2-Inosose => DKDI + H2O  (cytosol)
   Genes: phe:Phep_1346 or tez:BKM78_09430

4. Scyllo-Inositol:Nad+ Oxidoreductase, EC 1.1.1.-, 1.1.1.370
   scyllo-Inositol + NAD <=> NADH + H+ + 2-Inosose  (cytosol)
   Genes: psac:PSM36_1243

5. Inositol-1,3,4,5-Tetrakisphosphate 3-Phosphatase, EC 3.1.3.62
   Inositol 1,3,4,5-tetrakisphosphate + H2O <=> Ins(1,4,5)P3 + Phosphate  (cytosol)
   Genes: fmo:C4N19_07540

6. 1D-myo-Inositol 1-phosphate phosphohydrolase, EC 3.1.3.25
   Inositol 1-phosphate + H2O => Phosphate + L-Inositol  (cytosol)
   Genes: bis:DXK01_007075

7. 1D-myo-Inositol 4-phosphate phosphohydrolase, EC 3.1.3.25
   Inositol 4-phosphate + H2O => Phosphate + L-Inositol  (cytosol)
   Genes: bis:DXK01_007075

Genes: sphz:E3D81_13750, run:DR864_20120, kpf:IX53_05870, pet:PEIBARAKI_5624, acac:EYQ97_12205, bis:DXK01_001265, smon:AWR27_05210, phe:Phep_1346, tez:BKM78_09430, psac:PSM36_1243, fmo:C4N19_07540, bis:DXK01_007075

Subsystem: Inositol phosphate metabolism